SRR9275439.asm1 (Gibbons-Lab/2021_microbiome_course_data): Pyrimidine catabolism
Organism: an organism or community that the file does not name
3 reactions and 2 genes.
The model file names no subsystems; reactions are grouped by the subsystem or pathway that their identifiers have in BiGG, VMH, KEGG or MetaCyc, so a group may be only a fragment of its pathway.

- 5,6-Dihydrothymine + H2O => 3-Ureidoisobutyrate + H+ in the cytosol. Dihydropyrimidinase (dihydrothymine) (EC 3.5.2.2), no gene assigned.
- 5,6-dihydrouracil + NADP+ <=> H+ + NADPH + Uracil in the cytosol. Dihydrouracil dehydrogenase (NADP) (EC 1.3.1.2), encoded by k141_51_53 or (k141_135_146 and k141_51_53).
- 5,6-Dihydrothymine + NADP+ <=> H+ + NADPH + Thymine in the cytosol. Dihydrothymin dehydrogenase (NADP) (EC 1.3.1.2), encoded by k141_51_53 or (k141_135_146 and k141_51_53).

Genes: k141_51_53, k141_135_146